A KEGG organism pathway
Organism: Candidatus Saccharibacteria bacterium GW2011_GWC2_44_17 (Prokaryotes > Bacteria > Bacteria incertae sedis > unclassified Saccharibacteria)
Genes are placed on KEGG's reference pathway by orthology. The organism may not use every step.
Only part of this genome's gene assignments is listed here.

## Genes
* UW38_C0001G0858: putative polynucleotide phosphorylase (PNPase) [K00962; EC 2.7.7.8]
* ruvC (UW38_C0001G0546): crossover junction endodeoxyribonuclease RuvC [K01159; EC 3.1.21.10]
* dnaG (UW38_C0001G0831): DNA primase [K02316; EC 2.7.7.101]
* dnaE (UW38_C0001G0269): DNA polymerase III subunit alpha [K02337; EC 2.7.7.7]
* dnaN (UW38_C0001G0748): DNA polymerase III subunit beta [K02338; EC 2.7.7.7]
* polC (UW38_C0001G0117): DNA polymerase III subunit epsilon [K02342; EC 2.7.7.7]
* dnaX (UW38_C0001G0128): DNA polymerase III subunit gamma/tau [K02343; EC 2.7.7.7]
* ruvB (UW38_C0001G0539): holliday junction DNA helicase RuvB [K03551; EC 5.6.2.4]
* recA (UW38_C0001G0536): recombination protein RecA [K03553]
* recF (UW38_C0001G0749): DNA replication and repair protein RecF [K03629]
* recG (UW38_C0001G0249): ATP-dependent DNA helicase RecG [K03655; EC 5.6.2.4]
* uvrD (UW38_C0001G0053): ATP-dependent DNA helicase UvrD/PcrA/SRS2 [K03657; EC 5.6.2.4]
* pcrA (UW38_C0001G0453): ATP-dependent DNA helicase UvrD/PcrA/SRS2 [K03657; EC 5.6.2.4]
* recR (UW38_C0001G0124): recombination protein RecR [K06187]
* recJ (UW38_C0001G0954): single-stranded-DNA-specific exonuclease [K07462; EC 3.1.-.-]

Name of this pathway: Homologous recombination - Candidatus Saccharibacteria bacterium GW2011_GWC2_44_17
KEGG pathway sbag03440
Class: Genetic Information Processing > Replication and repair
